Pentose and glucuronate interconversions in an organism or community that the file does not name
Subsystem of SRR9206036.asm1 (Gibbons-Lab/2021_microbiome_course_data), a genome-scale metabolic model of an organism or community that the file does not name. It holds 3 reactions and 2 genes.
The model file names no subsystems; reactions are grouped by the subsystem or pathway that their identifiers have in BiGG, VMH, KEGG or MetaCyc, so a group may be only a fragment of its pathway.

1. Alpha-N-arabinofuranosidase (ABFA)
   Alpha-L-Arabinan (3 subunits) + 2 H2O → 3 L-Arabinose  (extracellular space)
   Genes: k141_34_21

2. D-arabinitol transport in via proton symporter (ABTpp2)
   D-Arabitol [extracellular space] + H+ [extracellular space] → D-Arabitol [cytosol] + H+ [cytosol]
   Genes: k141_65_204

3. D-arabitol dehydrogenase (ABTDG), EC 1.1.1.11
   D-Arabitol + Nicotinamide adenine dinucleotide ⇌ H+ + Nicotinamide adenine dinucleotide - reduced + D-Xylulose  (cytosol)

Genes: k141_34_21, k141_65_204